Thiamine metabolism in Mycobacterium tuberculosis H37Rv
Subsystem of Path2Models BMID000000142653, a genome-scale metabolic model of Mycobacterium tuberculosis H37Rv. It holds 9 reactions and 9 genes.
The model assigns no subsystems; reactions are grouped by the KEGG pathway of their KEGG reaction, so a group may be only a fragment of its pathway. Arrows are two-way because the pipeline did not curate directions.

reaction | equation | compartment | EC | gene rule | PMID
MNXR17317_i: glycine oxidase | 2-iminoacetate ⇌ glycine | intracellular | 1.4.3.19 | RVBD_0415 | -
MNXR48815_i: L-cysteine:[ThiI] sulfurtransferase | L-cysteine zwitterion + [Enzyme]-cysteine ⇌ L-alanine zwitterion + [Enzyme]-S-sulfanylcysteine | intracellular | 2.8.1.7 | RVBD_1464 or RVBD_3025c | -
MNXR55840_i: ATP:4-amino-2-methyl-5-phosphomethylpyrimidine phosphotransferase | 2-Methyl-4-amino-5-hydroxymethylpyrimidine diphosphate + ADP ⇌ ATP + 4-amino-2-methyl-5-phosphonatomethylpyrimidine(2-) | intracellular | 2.7.4.7 | RVBD_0422c | -
MNXR2985_i: ATP:4-amino-5-hydroxymethyl-2-methylpyrimidine 5-phosphotransferase | H(+) + ADP + 4-amino-2-methyl-5-phosphonatomethylpyrimidine(2-) ⇌ ATP + 4-amino-5-hydroxymethyl-2-methylpyrimidine | intracellular | 2.7.1.49 | RVBD_0422c | -
MNXR15334_i: R03472 | 4-amino-5-hydroxymethyl-2-methylpyrimidine ⇌ 5-amino-1-(5-phosphonato-D-ribosyl)imidazol-3-ium | intracellular | - | RVBD_0423c | -
MNXR55960_i: 2-methyl-4-amino-5-hydroxymethylpyrimidine-diphosphate:4-methyl-5-(2-phosphoethyl)-thiazole 2-methyl-4-aminopyridine-5-methenyltransferase | H(+) + 2-Methyl-4-amino-5-hydroxymethylpyrimidine diphosphate + 4-methyl-5-(2-phosphonatooxyethyl)thiazole(2-) ⇌ diphosphate(3-) + thiamine(1+) monophosphate(2-) | intracellular | 2.5.1.3 | RVBD_0414c | -
MNXR55959_i: ATP:thiamin-phosphate phosphotransferase | ATP + thiamine(1+) monophosphate(2-) ⇌ ADP + Thiamine diphosphate | intracellular | 2.7.4.16 | RVBD_2977c | -
MNXR55934_i: Thiamin diphosphate phosphohydrolase | H2O + Thiamine diphosphate ⇌ H(+) + thiamine(1+) monophosphate(2-) + phosphate | intracellular | 3.6.1.15 | RVBD_2977c | -
MNXR1819_i: 1-Deoxy-D-xylulose-5-phosphate pyruvate-lyase (carboxylating) | H(+) + pyruvate + D-glyceraldehyde 3-phosphate ⇌ CO(2) + 1-deoxy-D-xylulose 5-phosphate(2-) | intracellular | 2.2.1.7 | RVBD_2682c or RVBD_3379c | -

Genes: RVBD_2977c, RVBD_0415, RVBD_1464, RVBD_3025c, RVBD_0423c, RVBD_0422c, RVBD_0414c, RVBD_2682c, RVBD_3379c